Epithelial cell signaling in Helicobacter pylori infection - Helicobacter pylori OK113
KEGG pathway hpyo05120
Organism: Helicobacter pylori OK113 (Prokaryotes > Bacteria > Campylobacterota > Helicobacter)
Derived from the reference map by orthology, which does not show that the pathway is active here.
Class: Human Diseases > Infectious disease: bacterial

Two major virulence factors of H. pylori are the vacuolating cytotoxin (VacA) and the cag type-IV secretion system (T4SS) and its translocated effector protein, cytotoxin-associated antigen A (CagA). VacA binds to lipid rafts and glycosylphosphatidylinositol-anchored proteins (GPI-APs) of the target cell membrane. After insertion into the plasma membrane, VacA channels are endocytosed and eventually reach late endosomal compartments, increasing their permeability to anions with enhancement of the electrogenic vacuolar ATPase (v-ATPase) proton pump. In the presence of weak bases, osmotically active acidotropic ions will accumulate in the endosomes. This leads to water influx and vesicle swelling, an essential step in vacuole formation. In addition, it is reported that the VacA cleavage product binds to the tyrosine phosphatase receptor zeta (Ptprz) on epithelial cells and the induced signaling leads to the phosphorylation of the G protein-coupled receptor kinase-interactor 1 (Git1) and induces ulcerogenesis in mice. The other virulence factor cag T4SS mediates the translocation of the effector protein CagA, which is subsequently phosphorylated by a Src kinase. Phosphorylated CagA interacts with the protein tyrosine phosphatase SHP-2, thus stimulating its phosphatase activity. Activated SHP-2 is able to induce MAPK signalling through Ras/Raf-dependent and -independent mechanisms. Deregulation of this pathway by CagA may lead to abnormal proliferation and movement of gastric epithelial cells.

[Interactions and regulation (reference wiring, genes placed by orthology)]
* cagA group (cagA, cag1, cag3, cag4, cag5, virB11-2, cagZ, cagY, cagX, cagW, cagV, cagT, cagS, cagM, cagN, cagL, cagI, cagH, cagG, cagF, cagE, cagD, cagC) activates cagA.
* ureI is linked to the complex of ureC + ureA via Urea.
* Ammonia is linked to the complex of ureC + ureA (relation type not given).
* babA/babB is linked to Lewis b antigen (relation type not given).
* vacA is linked to Cl- (relation type not given).

[Genes]
* ureC (HPOK113_0082): urease subunit alpha [K01428; EC 3.5.1.5]
* ureI (HPOK113_0081): urea transporter [K03191]
* virB11-2 (HPOK113_0546): cag pathogenicity island protein [K03196; EC 7.4.2.8]
* HPOK113_0175: collagenase [K08303; EC 3.4.-.-]
* vacA (HPOK113_0895): vacuolating cytotoxin [K11028]
* cag1 (HPOK113_0542): cag pathogenicity island protein [K12086]
* cag3 (HPOK113_0543): cag pathogenicity island protein [K12088]
* cag4 (HPOK113_0544): peptidoglycan hydrolase, Cag island protein (caggamma) [K12089]
* cag5 (HPOK113_0545): cag pathogenicity island protein [K12090]
* cagZ (HPOK113_0547): cag pathogenicity island protein [K12091]
* cagY (HPOK113_0548): cag pathogenicity island protein [K12092]
* cagX (HPOK113_0549): cag pathogenicity island protein [K12093]
* cagW (HPOK113_0550): cag pathogenicity island protein [K12094]
* cagV (HPOK113_0551): cag pathogenicity island protein [K12095]
* cagT (HPOK113_0552): cag pathogenicity island protein [K12097]
* cagS (HPOK113_0553): cag pathogenicity island protein [K12098]
* cagM (HPOK113_0555): cag pathogenicity island protein [K12101]
* cagN (HPOK113_0556): cag pathogenicity island protein [K12102]
* cagL (HPOK113_0557): cag pathogenicity island protein [K12103]
* cagI (HPOK113_0558): cag pathogenicity island protein [K12104]
* cagH (HPOK113_0559): cag island protein [K12105]
* cagG (HPOK113_0560): cag pathogenicity island protein [K12106]
* cagF (HPOK113_0561): cag pathogenicity island protein [K12107]
* cagE (HPOK113_0562): DNA transfer protein [K12108; EC 7.4.2.8]
* cagD (HPOK113_0563): cag pathogenicity island protein [K12109]
* cagC (HPOK113_0564): cag pathogenicity island protein [K12110]
* ureA (HPOK113_0083): bifunctional urease subunit gamma/beta [K14048; EC 3.5.1.5]
* cagA (HPOK113_0565): cytotoxicity-associated immunodominant antigen [K15842]
* alpA (HPOK113_0921): outer membrane protein HopC/AlpA [K15843]
* hopZ (HPOK113_0007): outer membrane protein HopZ [K15845]
* hpaA-2 (HPOK113_0476): neuraminyllactose-binding hemagglutinin [K15846]
* hpaA (HPOK113_0809): neuraminyllactose-binding hemagglutinin [K15846]
* hpaA-3 (HPOK113_1003): neuraminyllactose-binding hemagglutinin [K15846]
* babA (HPOK113_0902): outer membrane protein BabA [K15847]
* babB (HPOK113_1198): outer membrane protein BabA [K15847]
